iBsu1147_modify-checkpoint (tibbdc/ecBSU1): Inositol phosphate metabolism
Organism: Bacillus subtilis subsp. subtilis str. 168
3 reactions and 2 genes.
The model file names no subsystems; reactions are grouped by the subsystem or pathway that their identifiers have in BiGG, VMH, KEGG or MetaCyc, so a group may be only a fragment of its pathway.

reaction | equation | compartment | EC | gene rule | PMID
Myo-inositol-1(or 4)-monophosphatase (EC 3.1.3.25) | H2O + myo-Inositol 4-phosphate → H+ + myo-Inositol + Orthophosphate | cytosol | 3.1.3.25 | suhB | -
Myo-inositol-1(or 4)-monophosphatase (EC 3.1.3.25) | H2O + 1D-myo-Inositol 3-phosphate → H+ + myo-Inositol + Orthophosphate | cytosol | 3.1.3.25 | suhB | -
alternate gene name: yzxA | H2O + myo-Inositol hexakisphosphate → D-myo-Inositol 1,2,4,5,6-pentakisphosphate + H+ + Orthophosphate | cytosol | - | phyC | -